One subsystem of Generated by homology with MetaCyc database (JunGeng/Microbiota-D3), a genome-scale metabolic model of an organism or community that the file does not name: 4 reactions and 4 genes.

1. phosphoglucomutase;alpha-phosphoglucomutase, EC 5.4.2.2
   alpha-D-glucopyranose 1-phosphate <-> D-glucose-6-phosphate  (system)
   Genes: WP_022361783.1

2. glucokinase;alpha-D-glucopyranose 6-kinase;ATP:D-glucose 6-phosphotransferase;hexokinase, EC 2.7.1.1, 2.7.1.2
   ATP + D-Glucose -> ADP + D-glucose-6-phosphate + H+  (system)
   Genes: WP_008117176.1

3. maltodextrin glucosidase, EC 3.2.1.20
   maltotriose + H2O -> D-Glucose + Maltose  (system)
   Genes: WP_040893528.1

4. amylomaltase;maltotriose alpha-1,4-glucanotransferase;maltotriose 4-alpha-glucanotransferase;maltotriose alpha-1,4-D-glucanotransferase, EC 2.4.1.25
   D-Glucose + maltotetraose <-> Maltose + maltotriose  (system)
   Genes: WP_008121456.1

Genes: WP_008117176.1, WP_040893528.1, WP_008121456.1, WP_022361783.1

Subsystem: glycogen degradation I